Model Exported from COBRA Toolbox (emilpaulitz/PCM), a genome-scale metabolic model of Arabidopsis thaliana: subsystems with one or two reactions (part 1 of 2)

MetaCyc:L-glutamate biosynthesis V
1. L-glutamate:ferredoxin oxidoreductase (transaminating), EC 1.4.7.1
   alpha-Ketoglutarate, 2-Oxoglutarate + Glutamine + 2 H+, proton + 2 Reduced ferredoxin -> 2 Glutamate + 2 Oxidized ferredoxin  (chloroplast)
   Genes: lcl_NC_050098.1_prot_XP_020406100.1_4930 or lcl_NC_050102.1_prot_NP_001105693.2_4418 or lcl_NC_050103.1_prot_XP_020398052.1_3556 or lcl_NC_050103.1_prot_XP_035817758.1_3555 or lcl_NC_050103.1_prot_XP_035817759.1_3557

MetaCyc:ammonia assimilation cycle II
1. L-glutamate:ferredoxin oxidoreductase (transaminating), EC 1.4.7.1
   alpha-Ketoglutarate, 2-Oxoglutarate + Glutamine + 2 H+, proton + 2 Reduced ferredoxin -> 2 Glutamate + 2 Oxidized ferredoxin  (chloroplast)
   Genes: lcl_NC_050098.1_prot_XP_020406100.1_4930 or lcl_NC_050102.1_prot_NP_001105693.2_4418 or lcl_NC_050103.1_prot_XP_020398052.1_3556 or lcl_NC_050103.1_prot_XP_035817758.1_3555 or lcl_NC_050103.1_prot_XP_035817759.1_3557
2. Gln synthetase, EC 6.3.1.2
   Adenosine 5-triphosphate + Ammonia + Glutamate -> Adenosine 5-diphosphate + Orthophosphate + Glutamine + H+, proton  (chloroplast)
   Genes: lcl_NC_050096.1_prot_NP_001105443.2_7188 or lcl_NC_050096.1_prot_NP_001105538.1_1188 or lcl_NC_050096.1_prot_XP_035816951.1_7187 or lcl_NC_050099.1_prot_NP_001105444.2_3312 or lcl_NC_050100.1_prot_NP_001105296.1_5690 or lcl_NC_050104.1_prot_NP_001105297.2_3628 or lcl_NC_050104.1_prot_XP_035818326.1_3630 or lcl_NC_050105.1_prot_NP_001352144.1_3715 or lcl_NC_050105.1_prot_XP_008662330.2_3716 or lcl_NC_050105.1_prot_XP_035819126.1_3717

MetaCyc:glutamate-glutamine shuttle
1. L-glutamate:ferredoxin oxidoreductase (transaminating), EC 1.4.7.1
   alpha-Ketoglutarate, 2-Oxoglutarate + Glutamine + 2 H+, proton + 2 Reduced ferredoxin -> 2 Glutamate + 2 Oxidized ferredoxin  (chloroplast)
   Genes: lcl_NC_050098.1_prot_XP_020406100.1_4930 or lcl_NC_050102.1_prot_NP_001105693.2_4418 or lcl_NC_050103.1_prot_XP_020398052.1_3556 or lcl_NC_050103.1_prot_XP_035817758.1_3555 or lcl_NC_050103.1_prot_XP_035817759.1_3557
2. Gln synthetase, EC 6.3.1.2
   Adenosine 5-triphosphate + Ammonia + Glutamate -> Adenosine 5-diphosphate + Orthophosphate + Glutamine + H+, proton  (chloroplast)
   Genes: lcl_NC_050096.1_prot_NP_001105443.2_7188 or lcl_NC_050096.1_prot_NP_001105538.1_1188 or lcl_NC_050096.1_prot_XP_035816951.1_7187 or lcl_NC_050099.1_prot_NP_001105444.2_3312 or lcl_NC_050100.1_prot_NP_001105296.1_5690 or lcl_NC_050104.1_prot_NP_001105297.2_3628 or lcl_NC_050104.1_prot_XP_035818326.1_3630 or lcl_NC_050105.1_prot_NP_001352144.1_3715 or lcl_NC_050105.1_prot_XP_008662330.2_3716 or lcl_NC_050105.1_prot_XP_035819126.1_3717

MetaCyc:L-glutamate biosynthesis IV
1. L-glutamate:NAD+ oxidoreductase (transaminating), EC 1.4.1.14
   NADH + alpha-Ketoglutarate, 2-Oxoglutarate + Glutamine + H+, proton -> NAD+ + 2 Glutamate  (chloroplast)
   Genes: lcl_NC_050098.1_prot_XP_020406100.1_4930 or lcl_NC_050103.1_prot_XP_020398052.1_3556 or lcl_NC_050103.1_prot_XP_035817758.1_3555 or lcl_NC_050103.1_prot_XP_035817759.1_3557

MetaCyc:ammonia assimilation cycle I
1. L-glutamate:NAD+ oxidoreductase (transaminating), EC 1.4.1.14
   NADH + alpha-Ketoglutarate, 2-Oxoglutarate + Glutamine + H+, proton -> NAD+ + 2 Glutamate  (chloroplast)
   Genes: lcl_NC_050098.1_prot_XP_020406100.1_4930 or lcl_NC_050103.1_prot_XP_020398052.1_3556 or lcl_NC_050103.1_prot_XP_035817758.1_3555 or lcl_NC_050103.1_prot_XP_035817759.1_3557
2. Gln synthetase, EC 6.3.1.2
   Adenosine 5-triphosphate + Ammonia + Glutamate -> Adenosine 5-diphosphate + Orthophosphate + Glutamine + H+, proton  (chloroplast)
   Genes: lcl_NC_050096.1_prot_NP_001105443.2_7188 or lcl_NC_050096.1_prot_NP_001105538.1_1188 or lcl_NC_050096.1_prot_XP_035816951.1_7187 or lcl_NC_050099.1_prot_NP_001105444.2_3312 or lcl_NC_050100.1_prot_NP_001105296.1_5690 or lcl_NC_050104.1_prot_NP_001105297.2_3628 or lcl_NC_050104.1_prot_XP_035818326.1_3630 or lcl_NC_050105.1_prot_NP_001352144.1_3715 or lcl_NC_050105.1_prot_XP_008662330.2_3716 or lcl_NC_050105.1_prot_XP_035819126.1_3717

MetaCyc:glutathione-peroxide redox reactions
1. glutathione:NADP+ oxidoreductase, EC 1.8.1.7
   NADPH + H+, proton + Glutathione disulfide -> NADP+ + 2 Glutathione  (chloroplast)
   Genes: LOC541986
2. glutathione:hydrogen-peroxide oxidoreductase, EC 1.11.1.9
   Hydrogen peroxide + 2 Glutathione -> 2 H2O, water + Glutathione disulfide  (chloroplast)
   Genes: GPX7 [At4g31870]
   Note: Imported from aragem model, gpr from Uniprot

MetaCyc:UTP and CTP de novo biosynthesis
1. ATP:UMP phosphotransferase, EC 2.7.4.14, 2.7.4.22
   Adenosine 5-triphosphate + Uridine 5-phosphate <-> Adenosine 5-diphosphate + Uridine diphosphate  (chloroplast)
   Genes: AT3G18680 [At3g18680]
2. ATP:UDP phosphotransferase, EC 2.7.4.6
   Adenosine 5-triphosphate + Uridine diphosphate -> Adenosine 5-diphosphate + Uridine triphosphate  (chloroplast)
   Genes: LOC100283790

MetaCyc:ethanol degradation II
1. acetaldehyde:NAD+ oxidoreductase, EC 1.2.1.3, 1.2.1.5
   H2O, water + NAD+ + Acetaldehyde -> NADH + Acetate + 2 H+, proton  (chloroplast)
   Genes: ALDH3I1 [At4g34240]
   Note: Imported from aragem model, gpr from Uniprot
2. Acetate:CoA ligase (AMP-forming), EC 6.2.1.1
   Adenosine 5-triphosphate + CoA + Acetate -> Diphosphate, Pyrophosphate + Adenosine 5-monophosphate + [FA0705] CoA 2:0 [Acetyl coenzyme A]  (chloroplast)
   Genes: lcl_NC_050100.1_prot_NP_001354298.1_4217

MetaCyc:L-glutamine degradation I
1. L-glutamine amidohydrolase, EC 1.4.7.1, 2.6.1.85, 6.3.4.2, 6.3.5.5
   H2O, water + Glutamine -> Ammonia + Glutamate  (chloroplast)
   Genes: lcl_NC_050098.1_prot_XP_020406100.1_4930 or lcl_NC_050102.1_prot_NP_001105693.2_4418 or lcl_NC_050103.1_prot_XP_020398052.1_3556 or lcl_NC_050103.1_prot_XP_035817758.1_3555 or lcl_NC_050103.1_prot_XP_035817759.1_3557

MetaCyc:L-alanine biosynthesis II
1. L-alanine:2-oxoglutarate aminotransferase, EC 2.6.1.2
   alpha-Ketoglutarate, 2-Oxoglutarate + L-Alanine <-> Pyruvate + Glutamate  (chloroplast)
   Genes: LOC100279149 or lcl_NC_050097.1_prot_NP_001183048.1_6729

MetaCyc:L-alanine degradation II (to D-lactate)
1. L-alanine:2-oxoglutarate aminotransferase, EC 2.6.1.2
   alpha-Ketoglutarate, 2-Oxoglutarate + L-Alanine <-> Pyruvate + Glutamate  (chloroplast)
   Genes: LOC100279149 or lcl_NC_050097.1_prot_NP_001183048.1_6729
2. L-glutamate:NAD+ oxidoreductase (deaminating), EC 1.4.1.14, 1.4.1.2, 1.4.1.3
   H2O, water + NAD+ + Glutamate <-> NADH + Ammonia + alpha-Ketoglutarate, 2-Oxoglutarate + H+, proton  (chloroplast)
   Genes: GLT1 [At5g53460]
   Note: Imported from aragem model, gpr from Uniprot

MetaCyc:L-alanine degradation III
1. L-alanine:2-oxoglutarate aminotransferase, EC 2.6.1.2
   alpha-Ketoglutarate, 2-Oxoglutarate + L-Alanine <-> Pyruvate + Glutamate  (chloroplast)
   Genes: LOC100279149 or lcl_NC_050097.1_prot_NP_001183048.1_6729

MetaCyc:superoxide radicals degradation
1. superoxide:superoxide oxidoreductase, EC 1.15.1.1
   2 H+, proton + 2 Superoxide <-> O2, oxygen + Hydrogen peroxide  (chloroplast)
   Genes: LOC541646 or lcl_NC_050096.1_prot_NP_001108127.1_5070
2. hydrogen-peroxide:hydrogen-peroxide oxidoreductase, EC 1.11.1.21, 1.11.1.6
   2 Hydrogen peroxide -> 2 H2O, water + O2, oxygen  (chloroplast)
   Note: Imported from aragem model, gpr from Uniprot

MetaCyc:malate-oxaloacetate shuttle I
1. (S)-malate:NAD+ oxidoreductase, EC 1.1.1.37
   NAD+ + Malate <-> NADH + Oxaloacetate + H+, proton  (chloroplast)
   Genes: LOC100193663 or LOC100193743 or lcl_NC_050099.1_prot_NP_001132228.1_1998 or lcl_NC_050099.1_prot_XP_008676574.1_1999 or lcl_NC_050099.1_prot_XP_008676576.1_2000 or lcl_NC_050099.1_prot_XP_008676577.1_2001 or lcl_NC_050099.1_prot_XP_023157921.1_1997

MetaCyc:malate-oxaloacetate shuttle II
1. (S)-malate:NAD+ oxidoreductase, EC 1.1.1.37
   NAD+ + Malate <-> NADH + Oxaloacetate + H+, proton  (chloroplast)
   Genes: LOC100193663 or LOC100193743 or lcl_NC_050099.1_prot_NP_001132228.1_1998 or lcl_NC_050099.1_prot_XP_008676574.1_1999 or lcl_NC_050099.1_prot_XP_008676576.1_2000 or lcl_NC_050099.1_prot_XP_008676577.1_2001 or lcl_NC_050099.1_prot_XP_023157921.1_1997
2. (S)-malate:NADP+ oxidoreductase, EC 1.1.1.82
   NADP+ + Malate <-> NADPH + Oxaloacetate + H+, proton  (chloroplast)
   Genes: lcl_NC_050096.1_prot_NP_001358550.1_5062

MetaCyc:L-aspartate biosynthesis
1. L-Aspartate:2-oxoglutarate aminotransferase, EC 2.6.1.1
   alpha-Ketoglutarate, 2-Oxoglutarate + Aspartate <-> Glutamate + Oxaloacetate  (chloroplast)
   Genes: LOC100274472 or LOC100282625 or lcl_NC_050100.1_prot_NP_001355942.1_6232

MetaCyc:L-aspartate degradation I
1. L-Aspartate:2-oxoglutarate aminotransferase, EC 2.6.1.1
   alpha-Ketoglutarate, 2-Oxoglutarate + Aspartate <-> Glutamate + Oxaloacetate  (chloroplast)
   Genes: LOC100274472 or LOC100282625 or lcl_NC_050100.1_prot_NP_001355942.1_6232

MetaCyc:L-homoserine biosynthesis
1. ATP:L-aspartate 4-phosphotransferase, EC 2.7.2.4
   Adenosine 5-triphosphate + Aspartate -> Adenosine 5-diphosphate + Aspartyl-4-phosphate  (chloroplast)
   Genes: LOC542249 or lcl_NC_050096.1_prot_NP_001288496.1_8449 or lcl_NC_050100.1_prot_XP_023155941.1_6128
2. L-Aspartate-4-semialdehyde:NADP+ oxidoreductase (phosphorylating), EC 1.2.1.11
   NADP+ + Orthophosphate + Aspartate 4-semialdehyde <-> NADPH + H+, proton + Aspartyl-4-phosphate  (chloroplast)
   Genes: LOC100191334

MetaCyc:CMP phosphorylation
1. ATP:CMP phosphotransferase, EC 2.7.4.14, 2.7.4.25
   Adenosine 5-triphosphate + Cytidine 5-monophosphate <-> Adenosine 5-diphosphate + CDP  (chloroplast)
   Genes: A0A699GDF5
   Note: Imported from aragem model, gpr from Uniprot
2. ATP:CDP phosphotransferase, EC 2.7.4.6
   Adenosine 5-triphosphate + CDP -> Adenosine 5-diphosphate + Cytidine triphosphate  (chloroplast)
   Genes: LOC100283790

MetaCyc:L-phenylalanine degradation III
1. L-Phenylalanine:2-oxoglutarate aminotransferase, EC 2.6.1.1, 2.6.1.9
   alpha-Ketoglutarate, 2-Oxoglutarate + Phenylalanine <-> Glutamate + Phenylpyruvate  (chloroplast)
   Genes: lcl_NC_050100.1_prot_NP_001355942.1_6232

MetaCyc:glycerol-3-phosphate shuttle
1. sn-Glycerol-3-phosphate:NAD+ 2-oxidoreductase, EC 1.1.1.8
   NADH + H+, proton + Dihydroxyacetone phosphate -> NAD+ + sn-Glycerol 3-phosphate  (chloroplast)
   Genes: lcl_NC_050102.1_prot_NP_001348878.1_817

MetaCyc:glutathione biosynthesis
1. L-glutamate:L-cysteine gamma-ligase (ADP-forming), EC 6.3.2.2
   Adenosine 5-triphosphate + Glutamate + Cysteine -> Adenosine 5-diphosphate + Orthophosphate + gamma-L-Glutamyl-L-cysteine  (chloroplast)
   Genes: LOC100381846 or lcl_NC_050101.1_prot_NP_001105142.1_445 or lcl_NC_050101.1_prot_XP_008648285.1_444 or lcl_NC_050103.1_prot_NP_001348474.1_2816
2. gamma-L-glutamyl-L-cysteine:glycine ligase (ADP-forming), EC 6.3.2.3
   Adenosine 5-triphosphate + Glycine + gamma-L-Glutamyl-L-cysteine -> Adenosine 5-diphosphate + Orthophosphate + Glutathione + 2 H+, proton  (chloroplast)
   Genes: GSH2 [At5g27380]
   Note: Imported from aragem model, gpr from Uniprot

MetaCyc:L-cysteine biosynthesis I
1. O3-acetyl-L-serine:hydrogen-sulfide 2-amino-2-carboxyethyltransferase;, EC 2.5.1.47
   Hydrosulfide + O-Acetyl-L-serine -> Acetate + Cysteine  (chloroplast)
   Genes: LOC100272829 or LOC100280321 or LOC103651084 or lcl_NC_050098.1_prot_NP_001140754.1_1140 or lcl_NC_050098.1_prot_XP_020405140.1_1141 or lcl_NC_050103.1_prot_NP_001146719.1_260

MetaCyc:beta-alanine biosynthesis II
1. Propanoate:CoA ligase (AMP-forming), EC 6.2.1.1
   Adenosine 5-triphosphate + CoA + 4 H+, proton + Propanoate -> Diphosphate, Pyrophosphate + Adenosine 5-monophosphate + Propanoyl-CoA  (chloroplast)
   Genes: lcl_NC_050100.1_prot_NP_001354298.1_4217

Glucosinolate biosynthesis
1. L-Leucine:2-oxoglutarate aminotransferase, EC 2.6.1.42
   alpha-Ketoglutarate, 2-Oxoglutarate + L-Leucine <-> Glutamate + 4-Methyl-2-oxopentanoate  (chloroplast)
2. L-Valine:2-oxoglutarate aminotransferase, EC 2.6.1.42
   alpha-Ketoglutarate, 2-Oxoglutarate + L-Valine <-> Glutamate + 3-Methyl-2-oxobutanoate  (chloroplast)

MetaCyc:L-leucine degradation I
1. L-Leucine:2-oxoglutarate aminotransferase, EC 2.6.1.42
   alpha-Ketoglutarate, 2-Oxoglutarate + L-Leucine <-> Glutamate + 4-Methyl-2-oxopentanoate  (chloroplast)

Valine, leucine and isoleucine degradation
1. L-Leucine:2-oxoglutarate aminotransferase, EC 2.6.1.42
   alpha-Ketoglutarate, 2-Oxoglutarate + L-Leucine <-> Glutamate + 4-Methyl-2-oxopentanoate  (chloroplast)
2. L-Valine:2-oxoglutarate aminotransferase, EC 2.6.1.42
   alpha-Ketoglutarate, 2-Oxoglutarate + L-Valine <-> Glutamate + 3-Methyl-2-oxobutanoate  (chloroplast)

MetaCyc:mevalonate pathway I (eukaryotes and bacteria)
1. isopentenyl-diphosphate Delta3-Delta2-isomerase, EC 5.3.3.2
   [PR0101] Isopentenyl_diphosphate <-> Dimethylallyl_diphosphate  (chloroplast)
   Genes: lcl_NC_050101.1_prot_XP_008649644.1_3546 or lcl_NC_050102.1_prot_NP_001105037.1_3548 or lcl_NC_050103.1_prot_NP_001183828.1_2107

MetaCyc:adenosine deoxyribonucleotides de novo biosynthesis I
1. ATP:dADP phosphotransferase, EC 2.7.4.6
   Adenosine 5-triphosphate + dADP -> Adenosine 5-diphosphate + dATP  (chloroplast)
   Genes: LOC100283790

MetaCyc:purine deoxyribonucleosides salvage
1. ATP:dADP phosphotransferase, EC 2.7.4.6
   Adenosine 5-triphosphate + dADP -> Adenosine 5-diphosphate + dATP  (chloroplast)
   Genes: LOC100283790
2. ATP:dGDP phosphotransferase, EC 2.7.4.6
   Adenosine 5-triphosphate + H+, proton + dGDP -> Adenosine 5-diphosphate + dGTP  (chloroplast)
   Genes: NDPK3 [At4g11010] or NDPK2 [At5g63310] or AT4G23900 [At4g23900]

MetaCyc:photosynthesis light reactions I (plastocyanin)
1. Ferredoxin:NADP+ oxidoreductase, EC 1.18.1.2
   NADP+ + H+, proton + 2 Reduced ferredoxin <-> NADPH + 2 Oxidized ferredoxin  (chloroplast)
   Genes: (lcl_NC_050096.1_prot_XP_020399895.1_7591 or lcl_NC_050104.1_prot_NP_001336742.1_975) and (lcl_NC_050096.1_prot_XP_020399895.1_7591 or lcl_NC_050098.1_prot_NP_001104851.1_2802 or lcl_NC_050103.1_prot_NP_001149023.2_3840 or lcl_NC_050104.1_prot_NP_001336742.1_975)

MetaCyc:L-valine degradation I
1. L-Valine:2-oxoglutarate aminotransferase, EC 2.6.1.42
   alpha-Ketoglutarate, 2-Oxoglutarate + L-Valine <-> Glutamate + 3-Methyl-2-oxobutanoate  (chloroplast)

MetaCyc:L-citrulline degradation
1. ATP:carbamate phosphotransferase, EC 6.3.5.5
   Adenosine 5-triphosphate + Carbamate <-> Adenosine 5-diphosphate + H+, proton + Carbamoyl phosphate  (chloroplast)
   Genes: LOC100193467 or LOC100273931 or lcl_NC_050098.1_prot_XP_008675376.1_5429 or lcl_NC_050103.1_prot_XP_008656602.1_3089
2. Carbamoyl-phosphate:L-ornithine carbamoyltransferase, EC 2.1.3.3
   L-Ornithine + Carbamoyl phosphate <-> Orthophosphate + L-Citrulline  (chloroplast)
   Genes: LOC100280306 or LOC100284885

MetaCyc:UMP biosynthesis I
1. CBP synthase, EC 6.3.5.5
   H2O, water + 2 Adenosine 5-triphosphate + Glutamine + Bicarbonate -> 2 Adenosine 5-diphosphate + Orthophosphate + Glutamate + 2 H+, proton + Carbamoyl phosphate  (chloroplast)
   Genes: (lcl_NC_050098.1_prot_XP_008675376.1_5429 or lcl_NC_050103.1_prot_XP_008656602.1_3089) and CARA [At3g27740]
2. carbamoyl-phosphate:L-aspartate carbamoyltransferase, EC 2.1.3.2
   Aspartate + Carbamoyl phosphate -> Orthophosphate + H+, proton + N-Carbamoyl-L-aspartate  (chloroplast)
   Genes: LOC100282373 or LOC100282482 or lcl_NC_050099.1_prot_NP_001148863.1_1805 or lcl_NC_050105.1_prot_NP_001148757.1_1000 or lcl_NC_050105.1_prot_XP_008661931.1_1001 or lcl_NC_050105.1_prot_XP_008661932.1_1002 or lcl_NC_050105.1_prot_XP_008661934.1_998 or lcl_NC_050105.1_prot_XP_008661935.1_999

MetaCyc:L-threonine biosynthesis
1. H-Ser kinase, EC 2.7.1.39
   Adenosine 5-triphosphate + Homoserine -> Adenosine 5-diphosphate + H+, proton + O-Phosphohomoserine  (chloroplast)
2. O-phospho-L-homoserine phosphate-lyase (adding water;L-threonine-forming), EC 4.2.3.1
   H2O, water + O-Phosphohomoserine -> Orthophosphate + L-Threonine  (chloroplast)
   Genes: LOC100283397

Fatty acid metabolism
1. malonyl-CoA:[acyl-carrier-protein] S-malonyltransferase, EC 2.3.1.39, 2.3.1.85, 2.3.1.86, 2.3.1.-
   [FA0705] CoA 3:1;O2 [Malonyl-Coenzyme A] + holo-[acyl-carrier-protein] <-> CoA + Malonyl-acyl-carrier-protein  (chloroplast)
   Genes: lcl_NC_050096.1_prot_NP_001150334.1_1849

MetaCyc:3-dehydroquinate biosynthesis I
1. Phosphoenolpyruvate:D-erythrose-4-phosphate C-(1-carboxyvinyl)transferase (phosphate hydrolysing, 2-carboxy-2-oxoethyl-forming), EC 2.5.1.54
   H2O, water + Phosphoenolpyruvate + Erythrose 4-phosphate <-> Orthophosphate + 3-Deoxy-D-arabino-heptulosonate-7-phosphate  (chloroplast)
   Genes: LOC100272293 or LOC100284499 or LOC100501272 or lcl_NC_050097.1_prot_NP_001333662.1_5617 or lcl_NC_050099.1_prot_NP_001140252.1_4504 or lcl_NC_050099.1_prot_XP_008676715.1_4503 or lcl_NC_050102.1_prot_NP_001150866.1_4129
2. 2-Dehydro-3-deoxy-D-arabino-heptonate 7-phosphate phosphate-lyase (cyclyzing), EC 4.2.3.4
   3-Deoxy-D-arabino-heptulosonate-7-phosphate -> Orthophosphate + 3-Dehydroquinate  (chloroplast)
   Genes: LOC100272979 or LOC100283288 or lcl_NC_050097.1_prot_NP_001140902.1_4851 or lcl_NC_050102.1_prot_NP_001339183.1_4813 or lcl_NC_050102.1_prot_NP_001339184.1_4815 or lcl_NC_050102.1_prot_XP_023156301.1_4814

MetaCyc:UDP-N-acetyl-D-glucosamine biosynthesis II
1. alpha-D-Glucose 6-phosphate ketol-isomerase, EC 5.3.1.9
   alpha-D-Glucose 6-phosphate <-> D-Fructose 6-phosphate  (chloroplast)
   Genes: LOC100281592 or lcl_NC_050097.1_prot_NP_001168977.1_4463 or lcl_NC_050102.1_prot_NP_001355255.1_2425 or lcl_NC_050102.1_prot_XP_008651420.1_2426

MetaCyc:sucrose degradation III (sucrose invertase)
1. alpha-D-Glucose 6-phosphate ketol-isomerase, EC 5.3.1.9
   alpha-D-Glucose 6-phosphate <-> D-Fructose 6-phosphate  (chloroplast)
   Genes: LOC100281592 or lcl_NC_050097.1_prot_NP_001168977.1_4463 or lcl_NC_050102.1_prot_NP_001355255.1_2425 or lcl_NC_050102.1_prot_XP_008651420.1_2426

MetaCyc:gallate biosynthesis
1. 3-dehydroquinate hydro-lyase, EC 4.2.1.10
   3-Dehydroquinate <-> H2O, water + 3-Dehydroshikimate  (chloroplast)

MetaCyc:L-proline biosynthesis I (from L-glutamate)
1. (spontaneous)
   L-glutamic <-> H2O, water + H+, proton + (S)-1-pyrroline-5-carboxylate  (chloroplast)

MetaCyc:L-proline biosynthesis III (from L-ornithine)
1. (spontaneous)
   L-glutamic <-> H2O, water + H+, proton + (S)-1-pyrroline-5-carboxylate  (chloroplast)
2. L-ornithine:2-oxo-acid aminotransferase, EC 2.6.1.13
   alpha-Ketoglutarate, 2-Oxoglutarate + L-Ornithine + H+, proton <-> Glutamate + L-glutamic  (chloroplast)
   Genes: GRMZM2G119583_T02.CDS or GRMZM2G119583_T01.CDS or GRMZM2G005973_T01.CDS
   Note: Evidence and GPR from Uniprot or BRENDA

MetaCyc:L-proline degradation I
1. (spontaneous)
   L-glutamic <-> H2O, water + H+, proton + (S)-1-pyrroline-5-carboxylate  (chloroplast)

MetaCyc:seleno-amino acid biosynthesis (plants)
1. O3-Acetyl-L-serine acetate-lyase (adding hydrogen sulfide), EC 2.5.1.47
   O-Acetyl-L-serine + Hydrogen selenide -> Acetate + H+, proton + L-Selenocysteine  (chloroplast)
   Genes: LOC100272829 or LOC100280321 or LOC103651084 or lcl_NC_050098.1_prot_NP_001140754.1_1140 or lcl_NC_050098.1_prot_XP_020405140.1_1141 or lcl_NC_050103.1_prot_NP_001146719.1_260
2. selenocystathionine L-homocysteine-lyase (deaminating), EC 4.4.1.13
   H2O, water + L-Selenocystathionine -> Ammonia + Pyruvate + Selenohomocysteine  (chloroplast)
   Genes: CBL [At3g57050]

MetaCyc:beta-carotene biosynthesis
1. carotenoid beta-end group lyase (decyclizing), EC 5.5.1.19
   Lycopene -> gamma-carotene  (chloroplast)
   Genes: LOC100383002
2. carotenoid beta-end group lyase (decyclizing), EC 5.5.1.19
   gamma-carotene -> beta-Carotene  (chloroplast)
   Genes: LOC100383002

MetaCyc:L-isoleucine biosynthesis I (from threonine)
1. (R)-2,3-Dihydroxy-3-methylpentanoate hydro-lyase, EC 4.2.1.9
   (R)-2,3-Dihydroxy-3-methylpentanoate -> H2O, water + (S)-3-Methyl-2-oxopentanoic acid  (chloroplast)
   Genes: LOC100384514 or lcl_NC_050096.1_prot_NP_001141560.1_5088 or lcl_NC_050096.1_prot_XP_008667873.1_5089 or lcl_NC_050099.1_prot_NP_001170508.1_1550
2. pyruvate:2-oxobutanoate acetaldehydetransferase (decarboxylating), EC 2.2.1.6
   Pyruvate + 2 H+, proton + 2-Oxobutanoate -> CO2, carbon dioxide + (S)-2-Aceto-2-hydroxybutanoate  (chloroplast)
   Genes: LOC100274341

MetaCyc:violaxanthin, antheraxanthin and zeaxanthin interconversion
1. zeaxanthin,NADH:oxygen oxidoreductase, EC 1.14.15.21
   O2, oxygen + 2 H+, proton + 2 Reduced ferredoxin + Zeaxanthin -> H2O, water + 2 Oxidized ferredoxin + Antheraxanthin  (chloroplast)
   Genes: LOC100285076
2. zeaxanthin,NADH:oxygen oxidoreductase, EC 1.14.15.21
   O2, oxygen + 2 H+, proton + 2 Reduced ferredoxin + Antheraxanthin -> H2O, water + 2 Oxidized ferredoxin + Violaxanthin  (chloroplast)
   Genes: LOC100285076

MetaCyc:neoxanthin biosynthesis
1. violaxanthin-neoxanthin isomerase (epoxide-opening), EC 5.3.99.9
   Violaxanthin <-> neoxanthin  (chloroplast)
2. rxn04758, EC 1.14.15.24
   neoxanthin <-> 9'-cis-Neoxanthin  (chloroplast)
   Genes: lcl_NC_050096.1_prot_XP_008650403.1_240 or lcl_NC_050097.1_prot_NP_001105865.2_1063 or lcl_NC_050099.1_prot_NP_001141074.1_5578 or lcl_NC_050104.1_prot_NP_001148085.1_4155 or lcl_NC_050104.1_prot_XP_023156751.1_4154 or lcl_NC_050105.1_prot_NP_001105907.1_3127 or lcl_NC_050105.1_prot_XP_008662348.1_3126 or lcl_NC_050105.1_prot_XP_035819132.1_3128 or lcl_NC_050105.1_prot_XP_035819133.1_3129 or lcl_NC_050105.1_prot_XP_035819134.1_3130 or lcl_NC_050105.1_prot_XP_035819135.1_3131

MetaCyc:abscisic acid biosynthesis
1. 9'-cis-Neoxanthin:9-cis-epoxycarotenoid dioxygenase, EC 1.13.11.51
   O2, oxygen + 9'-cis-Neoxanthin <-> Xanthoxin + C25-Allenic-apo-aldehyde  (chloroplast)
   Genes: LOC100281391 or LOC100501454 or LOC103648268 or LOC732819

MetaCyc:zeaxanthin biosynthesis
1. beta-carotene,reduced ferredoxin [iron-sulfur] cluster:oxygen 3-oxidoreductase, EC 1.14.15.24
   O2, oxygen + 2 H+, proton + 2 Reduced ferredoxin + beta-Carotene -> H2O, water + 2 Oxidized ferredoxin + beta-Cryptoxanthin  (chloroplast)
   Genes: lcl_NC_050096.1_prot_XP_008650403.1_240 or lcl_NC_050097.1_prot_NP_001105865.2_1063 or lcl_NC_050099.1_prot_NP_001141074.1_5578 or lcl_NC_050104.1_prot_NP_001148085.1_4155 or lcl_NC_050104.1_prot_XP_023156751.1_4154 or lcl_NC_050105.1_prot_NP_001105907.1_3127 or lcl_NC_050105.1_prot_XP_008662348.1_3126 or lcl_NC_050105.1_prot_XP_035819132.1_3128 or lcl_NC_050105.1_prot_XP_035819133.1_3129 or lcl_NC_050105.1_prot_XP_035819134.1_3130 or lcl_NC_050105.1_prot_XP_035819135.1_3131
2. beta-cryptoxanthin,reduced ferredoxin [iron-sulfur] cluster:oxygen 3-oxidoreductase, EC 1.14.15.24
   O2, oxygen + 2 H+, proton + 2 Reduced ferredoxin + beta-Cryptoxanthin -> H2O, water + 2 Oxidized ferredoxin + Zeaxanthin  (chloroplast)
   Genes: lcl_NC_050096.1_prot_XP_008650403.1_240 or lcl_NC_050097.1_prot_NP_001105865.2_1063 or lcl_NC_050099.1_prot_NP_001141074.1_5578 or lcl_NC_050104.1_prot_NP_001148085.1_4155 or lcl_NC_050104.1_prot_XP_023156751.1_4154 or lcl_NC_050105.1_prot_NP_001105907.1_3127 or lcl_NC_050105.1_prot_XP_008662348.1_3126 or lcl_NC_050105.1_prot_XP_035819132.1_3128 or lcl_NC_050105.1_prot_XP_035819133.1_3129 or lcl_NC_050105.1_prot_XP_035819134.1_3130 or lcl_NC_050105.1_prot_XP_035819135.1_3131

MetaCyc:GDP-alpha-D-glucose biosynthesis
1. Phosphoglucomutase, EC 5.4.2.2
   beta-D-glucose 6-phosphate <-> Glucose 1-phosphate  (chloroplast)
   Genes: lcl_NC_050096.1_prot_NP_001105405.1_7186 or lcl_NC_050098.1_prot_XP_008675355.1_5382 or lcl_NC_050100.1_prot_NP_001105703.1_913 or lcl_NC_050101.1_prot_XP_020395615.1_1768 or lcl_NC_050101.1_prot_XP_035816183.1_1742
2. alpha-D-glucose 1,6-phosphomutase, EC 5.4.2.2
   2 H+, proton + Glucose 1-phosphate <-> D-Glucose 6-phosphate  (chloroplast)
   Genes: lcl_NC_050098.1_prot_XP_008675355.1_5382

MetaCyc:UDP-alpha-D-glucose biosynthesis
1. Phosphoglucomutase, EC 5.4.2.2
   beta-D-glucose 6-phosphate <-> Glucose 1-phosphate  (chloroplast)
   Genes: lcl_NC_050096.1_prot_NP_001105405.1_7186 or lcl_NC_050098.1_prot_XP_008675355.1_5382 or lcl_NC_050100.1_prot_NP_001105703.1_913 or lcl_NC_050101.1_prot_XP_020395615.1_1768 or lcl_NC_050101.1_prot_XP_035816183.1_1742
2. alpha-D-glucose 1,6-phosphomutase, EC 5.4.2.2
   2 H+, proton + Glucose 1-phosphate <-> D-Glucose 6-phosphate  (chloroplast)
   Genes: lcl_NC_050098.1_prot_XP_008675355.1_5382

MetaCyc:dTDP-beta-L-rhamnose biosynthesis
1. Phosphoglucomutase, EC 5.4.2.2
   beta-D-glucose 6-phosphate <-> Glucose 1-phosphate  (chloroplast)
   Genes: lcl_NC_050096.1_prot_NP_001105405.1_7186 or lcl_NC_050098.1_prot_XP_008675355.1_5382 or lcl_NC_050100.1_prot_NP_001105703.1_913 or lcl_NC_050101.1_prot_XP_020395615.1_1768 or lcl_NC_050101.1_prot_XP_035816183.1_1742
2. alpha-D-glucose 1,6-phosphomutase, EC 5.4.2.2
   2 H+, proton + Glucose 1-phosphate <-> D-Glucose 6-phosphate  (chloroplast)
   Genes: lcl_NC_050098.1_prot_XP_008675355.1_5382

MetaCyc:ascorbate glutathione cycle
1. L-ascorbate peroxidase, EC 1.11.1.11
   Hydrogen peroxide + 2 Ascorbate -> 2 H2O, water + 2 Monodehydroascorbate  (chloroplast)
   Genes: LOC100194161 or LOC100283135 or lcl_NC_050097.1_prot_NP_001132683.1_2281 or lcl_NC_050097.1_prot_XP_008667271.1_2282

MetaCyc:CO2 fixation into oxaloacetate (anaplerotic)
1. carbonate hydro-lyase (carbon-dioxide-forming), EC 4.2.1.1
   H+, proton + Bicarbonate <-> H2O, water + CO2, carbon dioxide  (chloroplast)
   Genes: LOC100275493

MetaCyc:cyanate degradation
1. carbonate hydro-lyase (carbon-dioxide-forming), EC 4.2.1.1
   H+, proton + Bicarbonate <-> H2O, water + CO2, carbon dioxide  (chloroplast)
   Genes: LOC100275493

MetaCyc:assimilatory sulfate reduction II
1. APS reductase, EC 1.8.4.9
   2 Glutathione + Adenosine 5-phosphosulfate -> Adenosine 5-monophosphate + 2 H+, proton + Sulfite + Glutathione disulfide  (chloroplast)
   Genes: lcl_NC_050102.1_prot_NP_001105764.2_3389
2. ATP sulfurylase, EC 2.7.7.4
   Adenosine 5-triphosphate + Sulfate + H+, proton -> Diphosphate, Pyrophosphate + Adenosine 5-phosphosulfate  (chloroplast)
   Genes: LOC100281036 or LOC103625889 or LOC103643994 or lcl_NC_050097.1_prot_NP_001147427.1_3114

sulfur assimilation
1. APS reductase, EC 1.8.4.9
   2 Glutathione + Adenosine 5-phosphosulfate -> Adenosine 5-monophosphate + 2 H+, proton + Sulfite + Glutathione disulfide  (chloroplast)
   Genes: lcl_NC_050102.1_prot_NP_001105764.2_3389
2. ATP sulfurylase, EC 2.7.7.4
   Adenosine 5-triphosphate + Sulfate + H+, proton -> Diphosphate, Pyrophosphate + Adenosine 5-phosphosulfate  (chloroplast)
   Genes: LOC100281036 or LOC103625889 or LOC103643994 or lcl_NC_050097.1_prot_NP_001147427.1_3114

MetaCyc:assimilatory sulfate reduction IV
1. ATP sulfurylase, EC 2.7.7.4
   Adenosine 5-triphosphate + Sulfate + H+, proton -> Diphosphate, Pyrophosphate + Adenosine 5-phosphosulfate  (chloroplast)
   Genes: LOC100281036 or LOC103625889 or LOC103643994 or lcl_NC_050097.1_prot_NP_001147427.1_3114
2. ATP:adenylylsulfate 3'-phosphotransferase, EC 2.7.1.25
   Adenosine 5-triphosphate + 3 H+, proton + Adenosine 5-phosphosulfate -> Adenosine 5-diphosphate + 3'-Phosphoadenylyl sulfate  (chloroplast)
   Genes: APK [At2g14750] or APK4 [At5g67520] or AKN2 [At4g39940]
   Note: Imported from aragem model, gpr from Uniprot

MetaCyc:sulfate activation for sulfonation
1. ATP sulfurylase, EC 2.7.7.4
   Adenosine 5-triphosphate + Sulfate + H+, proton -> Diphosphate, Pyrophosphate + Adenosine 5-phosphosulfate  (chloroplast)
   Genes: LOC100281036 or LOC103625889 or LOC103643994 or lcl_NC_050097.1_prot_NP_001147427.1_3114
2. ATP:adenylylsulfate 3'-phosphotransferase, EC 2.7.1.25
   Adenosine 5-triphosphate + 3 H+, proton + Adenosine 5-phosphosulfate -> Adenosine 5-diphosphate + 3'-Phosphoadenylyl sulfate  (chloroplast)
   Genes: APK [At2g14750] or APK4 [At5g67520] or AKN2 [At4g39940]
   Note: Imported from aragem model, gpr from Uniprot

UMP synthesis
1. CBP synthase, EC 6.3.5.5
   H2O, water + 2 Adenosine 5-triphosphate + Glutamine + Bicarbonate -> 2 Adenosine 5-diphosphate + Orthophosphate + Glutamate + 2 H+, proton + Carbamoyl phosphate  (chloroplast)
   Genes: (lcl_NC_050098.1_prot_XP_008675376.1_5429 or lcl_NC_050103.1_prot_XP_008656602.1_3089) and CARA [At3g27740]

MetaCyc:L-glutamine biosynthesis I
1. Gln synthetase, EC 6.3.1.2
   Adenosine 5-triphosphate + Ammonia + Glutamate -> Adenosine 5-diphosphate + Orthophosphate + Glutamine + H+, proton  (chloroplast)
   Genes: lcl_NC_050096.1_prot_NP_001105443.2_7188 or lcl_NC_050096.1_prot_NP_001105538.1_1188 or lcl_NC_050096.1_prot_XP_035816951.1_7187 or lcl_NC_050099.1_prot_NP_001105444.2_3312 or lcl_NC_050100.1_prot_NP_001105296.1_5690 or lcl_NC_050104.1_prot_NP_001105297.2_3628 or lcl_NC_050104.1_prot_XP_035818326.1_3630 or lcl_NC_050105.1_prot_NP_001352144.1_3715 or lcl_NC_050105.1_prot_XP_008662330.2_3716 or lcl_NC_050105.1_prot_XP_035819126.1_3717

glutamine synthesis
1. Gln synthetase, EC 6.3.1.2
   Adenosine 5-triphosphate + Ammonia + Glutamate -> Adenosine 5-diphosphate + Orthophosphate + Glutamine + H+, proton  (chloroplast)
   Genes: lcl_NC_050096.1_prot_NP_001105443.2_7188 or lcl_NC_050096.1_prot_NP_001105538.1_1188 or lcl_NC_050096.1_prot_XP_035816951.1_7187 or lcl_NC_050099.1_prot_NP_001105444.2_3312 or lcl_NC_050100.1_prot_NP_001105296.1_5690 or lcl_NC_050104.1_prot_NP_001105297.2_3628 or lcl_NC_050104.1_prot_XP_035818326.1_3630 or lcl_NC_050105.1_prot_NP_001352144.1_3715 or lcl_NC_050105.1_prot_XP_008662330.2_3716 or lcl_NC_050105.1_prot_XP_035819126.1_3717

THF recycling
1. For dehydrogenase, EC 1.2.1.2
   NADH + CO2, carbon dioxide <-> NAD+ + Formate  (chloroplast)
   Genes: lcl_NC_050096.1_prot_XP_020402466.1_7063 or lcl_NC_050099.1_prot_XP_008679965.1_5751 or lcl_NC_050100.1_prot_XP_035814774.1_1720 or lcl_NC_050103.1_prot_XP_035817882.1_3271 or lcl_NC_050104.1_prot_XP_008659535.3_1340
2. For-THF ligase, EC 6.3.4.3
   Adenosine 5-triphosphate + Formate + 5,6,7,8-Tetrahydrofolate -> Adenosine 5-diphosphate + Orthophosphate + 10-Formyltetrahydrofolate  (chloroplast)
   Genes: lcl_NC_050102.1_prot_NP_001292743.1_2317

MetaCyc:nitrate reduction II (assimilatory)
1. Fd-NO2 reductase, EC 1.7.7.1
   8 H+, proton + Nitrite + 6 Reduced ferredoxin -> 2 H2O, water + Ammonia + 6 Oxidized ferredoxin  (chloroplast)
   Genes: LOC542264

nitrate assimilation
1. Fd-NO2 reductase, EC 1.7.7.1
   8 H+, proton + Nitrite + 6 Reduced ferredoxin -> 2 H2O, water + Ammonia + 6 Oxidized ferredoxin  (chloroplast)
   Genes: LOC542264

pyrophosphate recycling
1. inorganic PPiase, EC 3.6.1.1
   H2O, water + Diphosphate, Pyrophosphate -> 2 Orthophosphate + H+, proton  (chloroplast)
   Genes: LOC103654862 or lcl_NC_050100.1_prot_NP_001140851.1_5982

NAD synthesis
1. Quinolinate synthase, EC 2.5.1.72
   Dihydroxyacetone phosphate + iminoaspartate -> 2 H2O, water + Orthophosphate + H+, proton + quinolinate  (chloroplast)
   Genes: LOC103650090
2. quinolinic acid phosphoribosyltransferase, EC 2.4.2.19
   2 H+, proton + 5-Phosphoribosyl 1-pyrophosphate + quinolinate -> CO2, carbon dioxide + Diphosphate, Pyrophosphate + Nicotinic acid ribonucleotide  (chloroplast)

PRPP synthesis
1. R5P diphosphokinase, EC 2.7.6.1
   Adenosine 5-triphosphate + D-Ribose 5-phosphate -> Adenosine 5-monophosphate + H+, proton + 5-Phosphoribosyl 1-pyrophosphate  (chloroplast)
   Genes: LOC100272744 or lcl_NC_050100.1_prot_NP_001140669.1_2814 or lcl_NC_050100.1_prot_XP_008681391.1_2813 or lcl_NC_050100.1_prot_XP_035823676.1_2815 or lcl_NC_050100.1_prot_XP_035823677.1_2816 or lcl_NC_050100.1_prot_XP_035823678.1_2817

pyruvate decarboxylation
1. Pyr dehydrogenase, EC 1.2.4.1
   (R)-N6-lipoyl-L-lysyl-[protein] + 2-(alpha-Hydroxyethyl)thiamine diphosphate -> ThPP, Thiamine pyrophosphate + (R)-N6-(S8-acetyldihydrolipoyl)-L-lysine residue  (chloroplast)
   Genes: LOC100282233 or lcl_NC_050096.1_prot_NP_001148617.1_6582 or lcl_NC_050096.1_prot_NP_001150473.1_4173 or lcl_NC_050097.1_prot_NP_001140759.1_3077
2. DHL acetyltransferase, EC 2.3.1.12
   CoA + (R)-N6-(S8-acetyldihydrolipoyl)-L-lysine residue <-> [FA0705] CoA 2:0 [Acetyl coenzyme A] + (R)-N6-dihydrolipoyl-L-lysyl-(protein)  (chloroplast)
   Genes: LOC100285796

MetaCyc:UDP-alpha-D-galactose biosynthesis
1. UDPG epimerase, EC 5.1.3.2
   UDP-Glucose <-> UDP-alpha-D-galactose  (chloroplast)

UDP-galactose synthesis
1. UDPG epimerase, EC 5.1.3.2
   UDP-Glucose <-> UDP-alpha-D-galactose  (chloroplast)

lysophosphatidic acid synthesis, chloroplast
1. glycerol 3-phosphate acyltransferase, EC 2.3.1.15
   sn-Glycerol 3-phosphate [chloroplast] + [FA0706] 16:0-acp [Hexadecanoyl-[acyl-carrier-protein]] [chloroplast] -> holo-[acyl-carrier-protein] [chloroplast] + [GP1005] LPA(16:0/0:0) [chloroplastMembrane]
   Genes: LOC100285746
   Evidence: PMID 16774646
2. glycerol 3-phosphate acyltransferase, EC 2.3.1.15
   sn-Glycerol 3-phosphate [chloroplast] + [FA0706] 18:1(9Z)-acp [Oleoyl-(acyl-carrier-protein)] [chloroplast] -> holo-[acyl-carrier-protein] [chloroplast] + [GP1005] LPA(18:1(9Z)/0:0), prokaryotic [chloroplastMembrane]
   Genes: LOC100285746
   Evidence: PMID 16774646

phosphatidic acid synthesis, chloroplast
1. 1-acyl-sn-glycerol-3-phosphate acyltransferase, EC 2.3.1.n4
   [FA0706] 16:0-acp [Hexadecanoyl-[acyl-carrier-protein]] [chloroplast] + [GP1005] LPA(16:0/0:0) [chloroplastMembrane] -> holo-[acyl-carrier-protein] [chloroplast] + [GP1001] PA(16:0/16:0) [chloroplastMembrane]
   Evidence: PMID 15169931
2. 1-acyl-sn-glycerol-3-phosphate acyltransferase, EC 2.3.1.n4
   [FA0706] 16:0-acp [Hexadecanoyl-[acyl-carrier-protein]] [chloroplast] + [GP1005] LPA(18:1(9Z)/0:0), prokaryotic [chloroplastMembrane] -> holo-[acyl-carrier-protein] [chloroplast] + [GP1001] PA(18:1(9Z)/16:0), prokaryotic [chloroplastMembrane]
   Evidence: PMID 15169931

CDP-diacylglycerol synthesis, chloroplast
1. CDP-diacylglycerol synthase, EC 2.7.7.41
   Cytidine triphosphate [chloroplast] + H+, proton [chloroplast] + [GP1001] PA(18:1(9Z)/16:0), prokaryotic [chloroplastMembrane] -> Diphosphate, Pyrophosphate [chloroplast] + [GP1301] CDP-DG(18:1(9Z)/16:0), prokaryotic [chloroplastMembrane]
   Genes: LOC100283421

phosphatidylglycerol synthesis, chloroplast
1. omega-6 fatty acid desaturase, chloroplastic, EC 1.14.19.23
   O2, oxygen [chloroplast] + 2 H+, proton [chloroplast] + 2 Reduced ferredoxin [chloroplast] + [GP0401] PG(18:1(9Z)/16:1(3E)), prokaryotic [chloroplastMembrane] -> 2 H2O, water [chloroplast] + 2 Oxidized ferredoxin [chloroplast] + [GP0401] PG(18:2(9Z,12Z)/16:1(3E)), prokaryotic [chloroplastMembrane]
   Genes: LOC100101547
2. phosphatidylglycerol-phosphate phosphatase, EC 3.1.3.27
   H2O, water [chloroplast] + [GP0501] PGP(18:1(9Z)/16:0), prokaryotic [chloroplastMembrane] -> Orthophosphate [chloroplast] + [GP0401] PG(18:1(9Z)/16:0), prokaryotic [chloroplastMembrane]

phosphatidylglycerophosphate synthesis, chloroplast
1. phosphatidylglycerol-phosphate synthase, EC 2.7.8.5
   sn-Glycerol 3-phosphate [chloroplast] + [GP1301] CDP-DG(18:1(9Z)/16:0), prokaryotic [chloroplastMembrane] -> Cytidine 5-monophosphate [chloroplast] + H+, proton [chloroplast] + [GP0501] PGP(18:1(9Z)/16:0), prokaryotic [chloroplastMembrane]

sulfolipid synthesis, prokaryotic pathway
1. sulfoquinovosyl transferase, EC 2.4.1.-
   UDP-6-sulfoquinovose [chloroplast] + [GL0201] DG(18:1(9Z)/16:0), prokaryotic [chloroplastMembrane] -> Uridine diphosphate [chloroplast] + H+, proton [chloroplast] + [GL0501] SQDG(18:1(9Z)/16:0), prokaryotic [chloroplastMembrane]
   Genes: lcl_NC_050102.1_prot_NP_001334832.1_2
2. omega-6 fatty acid desaturase, chloroplastic, EC 1.14.19.23
   O2, oxygen [chloroplast] + 2 H+, proton [chloroplast] + 2 Reduced ferredoxin [chloroplast] + [GL0501] SQDG(18:1(9Z)/16:0), prokaryotic [chloroplastMembrane] -> 2 H2O, water [chloroplast] + 2 Oxidized ferredoxin [chloroplast] + [GL0501] SQDG(18:2(9Z,12Z)/16:0), prokaryotic [chloroplastMembrane]
   Genes: LOC100101547